(5Z)-dodecenoate biosynthesis I in an organism or community that the file does not name
Subsystem of Oscillatoria-nigro-viridis (paromita98/RECONSTRUCTION-OF-GENOME-SCALE-METABOLIC-MODEL), a genome-scale metabolic model of an organism or community that the file does not name. It holds 57 reactions and 4 genes.

- H+ + NADH + (2E)-Dodecenoyl-[acp] -> NAD + Dodecanoyl-ACP in the cytosol. Dodecanoyl-[acyl-carrier protein]:malonyl-CoA C-acyltransferase(decarboxylating, oxoacyl- and enoyl-reducing) (EC 1.3.1.9), encoded by NC_019729_1_6474350_6475123.
- H+ + Dodecanoyl-ACP + Malonyl-acyl-carrierprotein- -> CO2 + 3-oxotetradecanoyl-acp + ACP in the cytosol. dodecanoyl-[acyl-carrier-protein]:malonyl-[acyl-carrier-protein] C-acyltransferase (decarboxylating) (EC 2.3.1.179, 2.3.1.41), encoded by NC_019729_1_1586408_1585446 or NC_019729_1_2585657_2584425.
- NADP + HMA <-> H+ + NADPH + 3-oxotetradecanoyl-acp in the cytosol. (3R)-3-Hydroxytetradecanoyl-[acyl-carrier-protein]:NADP+ oxidoreductase (EC 1.1.1.100), encoded by NC_019729_1_5991092_5991823.
- (R)-3-Hydroxybutanoyl-[acyl-carrier protein] -> H2O + But-2-enoyl-[acyl-carrier protein] in the cytosol. (3R)-3-Hydroxybutanoyl-[acyl-carrier-protein] hydro-lyase (EC 4.2.1.59, 4.2.1.58, 4.2.1.60, 4.2.1.61), no gene assigned.
- H+ + NADH + But-2-enoyl-[acyl-carrier protein] -> NAD + Butyryl-ACP in the cytosol. Butyryl-[acyl-carrier protein]:malonyl-CoA C-acyltransferase(decarboxylating, oxoacyl- and enoyl-reducing) (EC 1.3.1.9), encoded by NC_019729_1_6474350_6475123.
- H+ + Butyryl-ACP + Malonyl-acyl-carrierprotein- -> CO2 + 3-Oxohexanoyl-[acp] + ACP in the cytosol. butyryl-[acyl-carrier protein]:malonyl-[acyl-carrier-protein] C-acyltransferase (decarboxylating) (EC 2.3.1.179, 2.3.1.41), encoded by NC_019729_1_1586408_1585446 or NC_019729_1_2585657_2584425.
- NADP + D-3-Hydroxyhexanoyl-[acp] <-> H+ + NADPH + 3-Oxohexanoyl-[acp] in the cytosol. (3R)-3-Hydroxyhexanoyl-[acyl-carrier-protein]:NADP+ oxidoreductase (EC 1.1.1.100), encoded by NC_019729_1_5991092_5991823.
- (R)-3-Hydroxyacyl-[acyl-carrier protein] <-> H2O + But-2-enoyl-[acyl-carrier protein] in the cytosol. 3-hydroxyacyl-[acyl-carrier-protein] dehydratase (n-C4:0) (EC 4.2.1.59, 4.2.1.58, 4.2.1.60, 4.2.1.61), no gene assigned.
- D-3-Hydroxyhexanoyl-[acp] <-> H2O + (2E)-Hexenoyl-[acp] in the cytosol. (3R)-3-Hydroxybutanoyl-[acyl-carrier-protein] hydro-lyase (EC 2.3.1.86), no gene assigned.
- H+ + NADH + (2E)-Hexenoyl-[acp] -> NAD + Hexanoyl-ACP in the cytosol. Hexanoyl-[acyl-carrier protein]:malonyl-CoA C-acyltransferase(decarboxylating, oxoacyl- and enoyl-reducing) (EC 1.3.1.9), encoded by NC_019729_1_6474350_6475123.
- H+ + Hexanoyl-ACP + Malonyl-acyl-carrierprotein- -> CO2 + 3-oxooctanoyl-acp + ACP in the cytosol. hexanoyl-[acyl-carrier protein]:malonyl-[acyl-carrier-protein] C-acyltransferase (decarboxylating) (EC 2.3.1.179, 2.3.1.41), encoded by NC_019729_1_1586408_1585446 or NC_019729_1_2585657_2584425.
- NADP + (R)-3-Hydroxyoctanoyl-[acyl-carrier protein] <-> H+ + NADPH + 3-oxooctanoyl-acp in the cytosol. (3R)-3-Hydroxyoctanoyl-[acyl-carrier-protein]:NADP+ oxidoreductase (EC 1.1.1.100), encoded by NC_019729_1_5991092_5991823.
- R-3-hydroxypalmitoyl-acyl-carrierprotein- <-> H2O + (2E)-Hexadecenoyl-[acp] in the cytosol. (3R)-3-Hydroxypalmitoyl-[acyl-carrier-protein] hydro-lyase (EC 2.3.1.86), no gene assigned.
- H+ + NADH + (2E)-Hexadecenoyl-[acp] -> NAD + hexadecanoyl-acp in the cytosol. Hexadecanoyl-[acyl-carrier protein]:malonyl-CoA C-acyltransferase(decarboxylating, oxoacyl- and enoyl-reducing) (EC 1.3.1.9), encoded by NC_019729_1_6474350_6475123.
- H+ + NADH + (2E)-Hexadecenoyl-[acp] -> NAD + Palmitoyl-ACP in the cytosol. trans hexadecenoyl-[acp] reductase (EC 1.3.1.9), encoded by NC_019729_1_6474350_6475123.
- H+ + Malonyl-acyl-carrierprotein- + Palmitoyl-ACP -> CO2 + ACP + 3-Oxooctadecanoyl-[acyl-carrier protein] in the cytosol. 3-oxoacyl-[acyl-carrier-protein] synthase (n-C18:0) (EC 2.3.1.179, 2.3.1.41), encoded by NC_019729_1_2585657_2584425.
- H+ + NADPH + 3-Oxooctadecanoyl-[acyl-carrier protein] <-> NADP + R-3-Hydroxyoctadecanoyl-acyl-carrierprotein- in the cytosol. 3-oxoacyl-[acyl-carrier-protein] reductase (n-C18:0) (EC 1.1.1.100), encoded by NC_019729_1_5991092_5991823.
- R-3-Hydroxyoctadecanoyl-acyl-carrierprotein- -> H2O + trans-octadec-2-enoyl-[acyl-carrier protein] in the cytosol. 3-hydroxyacyl-[acyl-carrier-protein] dehydratase (n-C18:0) (EC 4.2.1.59, 4.2.1.58, 4.2.1.60, 4.2.1.61), no gene assigned.
- (R)-3-Hydroxyoctanoyl-[acyl-carrier protein] -> H2O + (2E)-Octenoyl-[acp] in the cytosol. (3R)-3-Hydroxybutanoyl-[acyl-carrier-protein] hydro-lyase (EC 2.3.1.86), no gene assigned.
- H+ + NADH + (2E)-Octenoyl-[acp] -> NAD + Octanoyl-ACP in the cytosol. Octanoyl-[acyl-carrier protein]:malonyl-CoA C-acyltransferase(decarboxylating, oxoacyl- and enoyl-reducing) (EC 1.3.1.9), encoded by NC_019729_1_6474350_6475123.
- H+ + Octanoyl-ACP + Malonyl-acyl-carrierprotein- -> CO2 + 3-oxodecanoyl-acp + ACP in the cytosol. Octanoyl-[acyl-carrier protein]:malonyl-[acyl-carrier-protein] C-acyltransferase (decarboxylating) (EC 2.3.1.179, 2.3.1.41), encoded by NC_019729_1_1586408_1585446 or NC_019729_1_2585657_2584425.
- H+ + NADPH + 3-oxodecanoyl-acp -> NADP + (R)-3-Hydroxydecanoyl-[acyl-carrier protein] in the cytosol. (3R)-3-Hydroxydecanoyl-[acyl-carrier-protein]:NADP+ oxidoreductase (EC 1.1.1.100), encoded by NC_019729_1_5991092_5991823.
- (R)-3-Hydroxydecanoyl-[acyl-carrier protein] <-> H2O + (2E)-Decenoyl-[acp] in the cytosol. (3R)-3-Hydroxybutanoyl-[acyl-carrier-protein] hydro-lyase (EC 2.3.1.86), no gene assigned.
- H+ + NADH + (2E)-Decenoyl-[acp] -> NAD + Decanoyl-ACP in the cytosol. Decanoyl-[acyl-carrier protein]:malonyl-CoA C-acyltransferase(decarboxylating, oxoacyl- and enoyl-reducing) (EC 1.3.1.9), encoded by NC_019729_1_6474350_6475123.
- H+ + Decanoyl-ACP + Malonyl-acyl-carrierprotein- -> CO2 + 3-oxododecanoyl-acp + ACP in the cytosol. Decanoyl-[acyl-carrier protein]:malonyl-[acyl-carrier-protein] C-acyltransferase (decarboxylating) (EC 2.3.1.179, 2.3.1.41), encoded by NC_019729_1_1586408_1585446 or NC_019729_1_2585657_2584425.
- NADP + D-3-Hydroxydodecanoyl-[acp] <-> H+ + NADPH + 3-oxododecanoyl-acp in the cytosol. (3R)-3-Hydroxydodecanoyl-[acyl-carrier-protein]:NADP+ oxidoreductase (EC 1.1.1.100), encoded by NC_019729_1_5991092_5991823.
- HMA <-> H2O + (2E)-Tetradecenoyl-[acp] in the cytosol. (3R)-3-Hydroxypalmitoyl-[acyl-carrier-protein] hydro-lyase (EC 2.3.1.86), no gene assigned.
- H+ + NADH + (2E)-Tetradecenoyl-[acp] -> NAD + Myristoyl-ACP in the cytosol. Tetradecanoyl-[acyl-carrier protein]:malonyl-CoA C-acyltransferase(decarboxylating, oxoacyl- and enoyl-reducing) (EC 1.3.1.9), encoded by NC_019729_1_6474350_6475123.
- H+ + Myristoyl-ACP + Malonyl-acyl-carrierprotein- -> CO2 + 3-oxohexadecanoyl-acp + ACP in the cytosol. Tetradecanoyl-[acyl-carrier protein]:malonyl-[acyl-carrier-protein] C-acyltransferase (decarboxylating) (EC 2.3.1.179, 2.3.1.41), encoded by NC_019729_1_1586408_1585446 or NC_019729_1_2585657_2584425.
- NADP + R-3-hydroxypalmitoyl-acyl-carrierprotein- <-> H+ + NADPH + 3-oxohexadecanoyl-acp in the cytosol. (3R)-3-Hydroxypalmitoyl-[acyl-carrier-protein]:NADP+ oxidoreductase (EC 1.1.1.100), encoded by NC_019729_1_5991092_5991823.
- NADP + (R)-3-Hydroxybutanoyl-[acyl-carrier protein] <-> H+ + NADPH + Acetoacetyl-ACP in the cytosol. (3R)-3-Hydroxybutanoyl-[acyl-carrier protein]:NADP+ oxidoreductase (EC 1.1.1.100), encoded by NC_019729_1_5991092_5991823.
- H+ + NADH + trans-2,3-Dehydroacyl-[acyl-carrier protein] -> NAD + Acyl-[acyl-carrier protein] in the cytosol. acyl-[acyl-carrier-protein]:NAD+ oxidoreductase (EC 1.3.1.9), encoded by NC_019729_1_6474350_6475123.
- R-3-hydroxypalmitoyl-acyl-carrierprotein- <-> H2O + 2-Hexadecenoyl-[acyl-carrier protein] in the cytosol. (3R)-3-Hydroxypalmitoyl-[acyl-carrier protein] hydro-lyase (EC 4.2.1.59, 4.2.1.58, 4.2.1.60, 4.2.1.61), no gene assigned.
- H+ + NADH + (2E)-Octadecenoyl-[acp] -> NAD + Stearoyl-[acyl-carrier protein] in the cytosol. rxn07579 (EC 1.3.1.9), encoded by NC_019729_1_6474350_6475123.
- H+ + Malonyl-acyl-carrierprotein- + cis-dec-3-enoyl-[acyl-carrier protein] -> CO2 + ACP + 3-oxo-cis-dodec-5-enoyl-[acyl-carrier protein] in the cytosol. 3-oxoacyl-[acyl-carrier-protein] synthase (n-C12:1) (EC 2.3.1.179, 2.3.1.41), encoded by NC_019729_1_2585657_2584425.
- H+ + NADPH + 3-oxo-cis-dodec-5-enoyl-[acyl-carrier protein] <-> NADP + (R)-3-hydroxy-cis-dodec-5-enoyl-[acyl-carrier protein] in the cytosol. 3-oxoacyl-[acyl-carrier-protein] reductase (n-C12:1) (EC 1.1.1.100), encoded by NC_019729_1_5991092_5991823.
- (R)-3-hydroxy-cis-dodec-5-enoyl-[acyl-carrier protein] -> H2O + trans-3-cis-5-dodecenoyl-[acyl-carrier protein] in the cytosol. 3-hydroxyacyl-[acyl-carrier-protein] dehydratase (n-C12:1) (EC 4.2.1.59, 4.2.1.58, 4.2.1.60, 4.2.1.61), no gene assigned.
- H+ + NADH + trans-3-cis-5-dodecenoyl-[acyl-carrier protein] <-> NAD + cis-dodec-5-enoyl-[acyl-carrier protein] in the cytosol. enoyl-[acyl-carrier-protein] reductase (NADH) (n-C12:1) (EC 1.3.1.9), encoded by NC_019729_1_6474350_6475123.
- H+ + Malonyl-acyl-carrierprotein- + cis-dodec-5-enoyl-[acyl-carrier protein] -> CO2 + ACP + 3-oxo-cis-myristol-7-eoyl-[acyl-carrier protein] in the cytosol. 3-oxoacyl-[acyl-carrier-protein] synthase (n-C14:1) (EC 2.3.1.179, 2.3.1.41), encoded by NC_019729_1_2585657_2584425.
- H+ + NADPH + 3-oxo-cis-myristol-7-eoyl-[acyl-carrier protein] <-> NADP + (R)-3-hydroxy-cis-myristol-7-eoyl-[acyl-carrier protein] in the cytosol. 3-oxoacyl-[acyl-carrier-protein] reductase (n-C14:1) (EC 1.1.1.100), encoded by NC_019729_1_5991092_5991823.
- (R)-3-hydroxy-cis-myristol-7-eoyl-[acyl-carrier protein] -> H2O + trans-3-cis-7-myristoleoyl-[acyl-carrier protein] in the cytosol. 3-hydroxyacyl-[acyl-carrier-protein] dehydratase (n-C14:1) (EC 4.2.1.59, 4.2.1.58, 4.2.1.60, 4.2.1.61), no gene assigned.
- H+ + NADH + trans-3-cis-7-myristoleoyl-[acyl-carrier protein] <-> NAD + Tetradecenoyl-ACP in the cytosol. enoyl-[acyl-carrier-protein] reductase (NADH) (n-C14:1) (EC 1.3.1.9), encoded by NC_019729_1_6474350_6475123.
- H+ + Malonyl-acyl-carrierprotein- + Tetradecenoyl-ACP -> CO2 + ACP + 3-oxo-cis-palm-9-eoyl-[acyl-carrier protein] in the cytosol. 3-oxoacyl-[acyl-carrier-protein] synthase (n-C16:1) (EC 2.3.1.179, 2.3.1.41), encoded by NC_019729_1_2585657_2584425.
- H+ + NADPH + 3-oxo-cis-palm-9-eoyl-[acyl-carrier protein] <-> NADP + (R)-3-hydroxy-cis-palm-9-eoyl-[acyl-carrier protein] in the cytosol. 3-oxoacyl-[acyl-carrier-protein] reductase (n-C16:1) (EC 1.1.1.100), encoded by NC_019729_1_5991092_5991823.
- (R)-3-hydroxy-cis-palm-9-eoyl-[acyl-carrier protein] -> H2O + trans-3-cis-9-palmitoleoyl-[acyl-carrier protein] in the cytosol. 3-hydroxyacyl-[acyl-carrier-protein] dehydratase (n-C16:1) (EC 4.2.1.59, 4.2.1.58, 4.2.1.60, 4.2.1.61), no gene assigned.
- H+ + NADH + trans-3-cis-9-palmitoleoyl-[acyl-carrier protein] <-> NAD + Hexadecenoyl-ACP in the cytosol. enoyl-[acyl-carrier-protein] reductase (NADH) (n-C16:1) (EC 1.3.1.9), encoded by NC_019729_1_6474350_6475123.
- H+ + Malonyl-acyl-carrierprotein- + Hexadecenoyl-ACP -> CO2 + ACP + 3-oxo-cis-vacc-11-enoyl-[acyl-carrier protein] in the cytosol. 3-oxoacyl-[acyl-carrier-protein] synthase (n-C18:1) (EC 2.3.1.179, 2.3.1.41), encoded by NC_019729_1_2585657_2584425.
- H+ + NADPH + 3-oxo-cis-vacc-11-enoyl-[acyl-carrier protein] <-> NADP + (R)-3-hydroxy-cis-vacc-11-enoyl-[acyl-carrier protein] in the cytosol. 3-oxoacyl-[acyl-carrier-protein] reductase (n-C18:1) (EC 1.1.1.100), encoded by NC_019729_1_5991092_5991823.
- (R)-3-hydroxy-cis-vacc-11-enoyl-[acyl-carrier protein] -> H2O + trans-3-cis-11-vacceoyl-[acyl-carrier protein] in the cytosol. 3-hydroxyacyl-[acyl-carrier-protein] dehydratase (n-C18:1) (EC 4.2.1.59, 4.2.1.58, 4.2.1.60, 4.2.1.61), no gene assigned.
- H+ + NADH + trans-3-cis-11-vacceoyl-[acyl-carrier protein] <-> NAD + Octadecenoyl-ACP in the cytosol. enoyl-[acyl-carrier-protein] reductase (NADH) (n-C18:1) (EC 1.3.1.9), encoded by NC_019729_1_6474350_6475123.
- 12 H+ + 8 NADPH + 4 Malonyl-acyl-carrierprotein- + Iso-C6:0 ACP -> 4 H2O + 4 CO2 + 8 NADP + 4 ACP + Iso-C14:0 ACP in the cytosol. b-ketoacyl synthetase (Iso-C14:0) (EC 2.3.1.179, 2.3.1.41), encoded by NC_019729_1_2585657_2584425.
- 12 H+ + 8 NADPH + 4 Malonyl-acyl-carrierprotein- + Iso-C7:0 ACP -> 4 H2O + 4 CO2 + 8 NADP + 4 ACP + iso-C15:0 ACP in the cytosol. b-ketoacyl synthetase (Iso-C15:0) (EC 2.3.1.179, 2.3.1.41), encoded by NC_019729_1_2585657_2584425.
- 15 H+ + 10 NADPH + 5 Malonyl-acyl-carrierprotein- + Fatty Acid (n-C5:0 ACP) -> 5 H2O + 5 CO2 + 10 NADP + 5 ACP + pentadecanoyl-ACP (n-C15:0ACP) in the cytosol. b-ketoacyl synthetase (C15:0) (EC 2.3.1.179, 2.3.1.41), encoded by NC_019729_1_2585657_2584425.
- 15 H+ + 10 NADPH + 5 Malonyl-acyl-carrierprotein- + Iso-C6:0 ACP -> 5 H2O + 5 CO2 + 10 NADP + 5 ACP + Iso-C16:0 ACP in the cytosol. b-ketoacyl synthetase (Iso-C16:0) (EC 2.3.1.179, 2.3.1.41), encoded by NC_019729_1_2585657_2584425.
- 18 H+ + 12 NADPH + 6 Malonyl-acyl-carrierprotein- + Fatty Acid (n-C5:0 ACP) -> 6 H2O + 6 CO2 + 12 NADP + 6 ACP + heptadecanoyl-ACP (n-C17:0ACP) in the cytosol. b-ketoacyl synthetase (C17:0) (EC 2.3.1.179, 2.3.1.41), encoded by NC_019729_1_2585657_2584425.
- H+ + Malonyl-acyl-carrierprotein- -> CO2 + Acetyl-ACP in the cytosol. MALONYL-ACPDECARBOX-RXN (EC 2.3.1.179, 2.3.1.41), encoded by NC_019729_1_2585657_2584425.
- H+ + Malonyl-acyl-carrierprotein- + Acetyl-ACP -> CO2 + Acetoacetyl-ACP + ACP in the cytosol. Acyl-[acyl-carrier-protein]:malonyl-[acyl-carrier-protein] C-acyltransferase (decarboxylating) (EC 2.3.1.179, 2.3.1.41), encoded by NC_019729_1_1586408_1585446 or NC_019729_1_2585657_2584425.